# Glutathione metabolism - Pseudomonas putida H8234
KEGG pathway pput00480
Organism: Pseudomonas putida H8234 (Prokaryotes > Bacteria > other Gammaproteobacteria > Pseudomonas)
Projected from a reference pathway through KEGG orthologs, so not all of it need apply to this organism.
Class: Metabolism > Metabolism of other amino acids

## Glutathione biosynthesis, glutamate => glutathione (module M00118, complete in this genome)
1. L-Glutamate => gamma-L-Glutamyl-L-cysteine. ATP + L-Glutamate + L-Cysteine <=> ADP + Orthophosphate + gamma-L-Glutamyl-L-cysteine (R00894, EC 6.3.2.2). Catalysed by glutamate---cysteine ligase: L483_00955, L483_14740; glutamate---cysteine ligase / carboxylate-amine ligase: L483_11515, L483_17410.
2. gamma-L-Glutamyl-L-cysteine => Glutathione. ATP + gamma-L-Glutamyl-L-cysteine + Glycine <=> ADP + Orthophosphate + Glutathione (R00497, EC 6.3.2.3). Catalysed by glutathione synthase: L483_30120.

## Further reactions
  5-Oxoproline => L-Glutamate. ATP + 5-Oxoproline + 2 H2O <=> ADP + Orthophosphate + L-Glutamate (R00251, EC 3.5.2.9). Catalysed by 5-oxoprolinase (ATP-hydrolysing) subunit A: L483_12780, L483_24980; 5-oxoprolinase (ATP-hydrolysing) subunit B: L483_24975; 5-oxoprolinase (ATP-hydrolysing) subunit C: L483_24970.
  NADPH + Glutathione disulfide => NADP+ + Glutathione. 2 Glutathione + NADP+ <=> Glutathione disulfide + NADPH + H+ (R00115, EC 1.8.1.7). Catalysed by glutathione reductase (NADPH): L483_21415.
  Glutathione => Glutathione disulfide. Hydrogen peroxide + 2 Glutathione <=> Glutathione disulfide + 2 H2O (R00274, EC 1.11.1.9). Catalysed by glutathione peroxidase: L483_03925, L483_05985, L483_06885.
  Glutathione => Cys-Gly + L-Glutamate. Glutathione + H2O <=> Cys-Gly + L-Glutamate (R00494, EC 3.4.19.13). Catalysed by gamma-glutamyltranspeptidase / glutathione hydrolase: L483_18525, L483_27790.
  Cys-Gly => Glycine + L-Cysteine. Cys-Gly + H2O <=> L-Cysteine + Glycine (R00899, EC 3.4.11.1, 3.4.11.2). Catalysed by leucyl aminopeptidase: L483_04770; aminopeptidase N: pepN (L483_07420).
  Glutathione + L-Amino acid => (5-L-Glutamyl)-L-amino acid + Cys-Gly. Glutathione + L-Amino acid <=> Cys-Gly + (5-L-Glutamyl)-L-amino acid (R01262, EC 2.3.2.2). Catalysed by gamma-glutamyltranspeptidase / glutathione hydrolase: L483_18525, L483_27790.
  RX + Glutathione => R-S-Glutathione. RX + Glutathione <=> Halide + R-S-Glutathione (R03522, EC 2.5.1.18). Catalysed by glutathione S-transferase: L483_00610, L483_06635, L483_06985, L483_07450, L483_19565, L483_19985, L483_25600, L483_26920.
  R-S-Glutathione => R-S-Cysteinylglycine + L-Glutamate. R-S-Glutathione + H2O <=> R-S-Cysteinylglycine + L-Glutamate (R03916, EC 2.3.2.2). Catalysed by gamma-glutamyltranspeptidase / glutathione hydrolase: L483_18525, L483_27790.
  R-S-Cysteinylglycine => S-Substituted L-cysteine + Glycine. R-S-Cysteinylglycine + H2O <=> S-Substituted L-cysteine + Glycine (R04951, EC 3.4.11.1, 3.4.11.2). Catalysed by leucyl aminopeptidase: L483_04770; aminopeptidase N: pepN.
  Glutathione <=> Cys-Gly + 5-Oxoproline (R11861, EC 4.3.2.7). Catalysed by glutathione-specific gamma-glutamylcyclotransferase: L483_31225.
  Glutathione => Glutathione disulfide. 2 Glutathione + ROOH <=> Glutathione disulfide + H2O + ROH (R12578, EC 1.11.1.27). Catalysed by glutaredoxin/glutathione-dependent peroxiredoxin: L483_11020.
  NADP+ => NADPH. Isocitrate + NADP+ <=> 2-Oxoglutarate + CO2 + NADPH + H+ (R00267, EC 1.1.1.42). Catalysed by isocitrate dehydrogenase: L483_22465, L483_22470.
  NADP+ => NADPH. 6-Phospho-D-gluconate + NADP+ <=> D-Ribulose 5-phosphate + CO2 + NADPH + H+ (R01528, EC 1.1.1.44). Catalysed by 6-phosphogluconate dehydrogenase: L483_22610.
  NADP+ => NADPH. 6-Phospho-D-gluconate + NADP+ <=> 6-Phospho-2-dehydro-D-gluconate + NADPH + H+ (R02034, EC 1.1.1.43). Catalysed by phosphogluconate 2-dehydrogenase: L483_13870.
  NADP+ => NADPH. beta-D-Glucose 6-phosphate + NADP+ <=> D-Glucono-1,5-lactone 6-phosphate + NADPH + H+ (R02736, EC 1.1.1.363, 1.1.1.49). Catalysed by glucose-6-phosphate 1-dehydrogenase: L483_04960, L483_22605, L483_31885.
  L-Ornithine => Putrescine. L-Ornithine <=> Putrescine + CO2 (R00670, EC 4.1.1.17). Catalysed by ornithine decarboxylase: L483_04375.

## Modules complete in this genome
  Glutathione biosynthesis, glutamate => glutathione (M00118)
